Benzoate degradation in Escherichia coli O104 H4 str H112180282
Subsystem of AGORA2 Escherichia coli O104 H4 str H112180282, a genome-scale metabolic model of Escherichia coli O104 H4 str H112180282, version 2.01. It holds 3 reactions and 2 genes.

1. 3-oxoadipyl-CoA thiolase (3OXCOAT), EC 2.3.1.174
   CoA + 3-Oxoadipyl-CoA -> Acetyl-CoA + Succinyl-CoA  (cytosol)

2. 1,2-dihydrodihydroxybenzoate dehydrogenase (BZDIOLDH), EC 1.3.1.25
   cis-1,2-dihydroxycyclohexa-3,5-diene-1-carboxylate + NAD+ -> Catechol + CO2 + H+ + NADH  (cytosol)
   Genes: WP_000347664.1

3. benzoylformate carboxy-lyase (BZLFCL)
   Benzoylformate + H+ <-> Benzaldehyde + CO2  (cytosol)
   Genes: I1C_RS0112425

Genes: WP_000347664.1, I1C_RS0112425